Organism: Bos taurus
Category: Metabolite Pathway / Metabolic
Propagated by homology from SMP0018551

Summary
A triglyceride (TG, triacylglycerol, TAG, or triacylglyceride) is an ester derived from glycerol and three fatty acids. Triglycerides are the main constituents of body fat in humans and other animals, as well as vegetable fat. They are also present in the blood to enable the bidirectional transference of adipose fat and blood glucose from the liver, and are a major component of human skin oils. (Wikipedia) De novo biosynthesis of triglycerides is also known as the phosphatidic acid pathway, and it is mainly associated with the liver and adipose tissue. All membrane-localized enzymes are coloured dark green in the image. First, dihydroxyacetone phosphate (or glycerone phosphate) from glycolysis is used by the cytosolic enzyme glycerol-3-phosphate dehydrogenase [NAD(+)] to synthesize sn-glycerol 3-phosphate. Second, the mitochondrial outer membrane enzyme glycerol-3-phosphate acyltransferase esterifies an acyl-group to the sn-1 position of sn-glycerol 3-phosphate to form 1-acyl-sn-glycerol 3-phosphate (lysophosphatidic acid or LPA). The next three steps are localized to the endoplasmic reticulum membrane. The enzyme 1-acyl-sn-glycerol-3-phosphate acyltransferase converts LPA into phosphatidic acid (1,2-diacyl-sn-glycerol 3-phosphate) by esterifying an acyl-group to the sn-2 position of the glycerol backbone. Next, magnesium-dependent phosphatidate phosphatase catalyzes the conversion of phosphatidic acid into diacylglycerol. Last, the enzyme diacylglycerol O-acyltransferase synthesizes triacylglycerol from diacylglycerol and a fatty acyl-CoA.

Reactions among these elements
1. Dihydroxyacetone phosphate + NADH => Glycerol 3-phosphate + NAD; enzyme: Glycerol-3-phosphate dehydrogenase [NAD(+)], cytoplasmic (GPD1)
2. Stearoyl-CoA + Glycerol 3-phosphate => Coenzyme A + LysoPA(18:0/0:0); enzyme: Glycerol-3-phosphate acyltransferase (GNPAT), glycerol-3-phosphate acyltransferase
3. LysoPA(18:0/0:0) + Erucoyl-CoA => Coenzyme A + PA(18:0/22:1(13Z)); enzyme: 1-Acyl-sn-glycerol-3-phosphate acyltransferase (AGPAT1)
4. PA(18:0/22:1(13Z)) + Water => DG(18:0/22:1(13Z)/0:0) + Phosphate; enzyme: Phosphatidate phosphatase
5. DG(18:0/22:1(13Z)/0:0) + Stearidonoyl-CoA => TG(18:0/22:1(13Z)/18:4(6Z,9Z,12Z,15Z)) + Coenzyme A; enzyme: Diacylglycerol O-acyltransferase

Proteins
Glycerol-3-phosphate dehydrogenase [NAD(+)], cytoplasmic (GPD1, Q5EA88)

Metabolites
Coenzyme A; DG(18:0/22:1(13Z)/0:0); Dihydroxyacetone phosphate; Erucoyl-CoA; Glycerol 3-phosphate; Hydrogen Ion; LysoPA(18:0/0:0); NAD; NADH; PA(18:0/22:1(13Z)); Phosphate; Stearidonoyl-CoA; Stearoyl-CoA; TG(18:0/22:1(13Z)/18:4(6Z,9Z,12Z,15Z)); Water

References
PMID 16305752, PMID 16276094, PMID 11860120, PMID 19393038, PMID 11827942, PMID 12077321

Pathway: De Novo Triacylglycerol Biosynthesis TG(18:0/22:1(13Z)/18:4(6Z,9Z,12Z,15Z)) (SMP0152362, PW154031)